P1_G3 (Mvgnu/glyclact): Metabolite Repair
Organism: an organism or community that the file does not name
8 reactions and 2 genes.
The model file names no subsystems; reactions are grouped by the subsystem or pathway that their identifiers have in BiGG, VMH, KEGG or MetaCyc, so a group may be only a fragment of its pathway.

1. NADH hydratase
   H2O + NADH -> (R)-NADHX  (cytosol)
   Genes: IHANNKHC_01906 (can also be spontaneous)

2. NADHX epimerase
   Adenosine 5'-(3-{5-[(2S)-5-carbamoyl-2-hydroxy-3,4-dihydropyridin-1-yl]-5-deoxy-?-D-ribofuranosyl} dihydrogen diphosphate) <-> (R)-NADHX  (cytosol)
   Genes: IHANNKHC_01534

3. NADH hydratase
   H2O + NADH -> Adenosine 5'-(3-{5-[(2S)-5-carbamoyl-2-hydroxy-3,4-dihydropyridin-1-yl]-5-deoxy-?-D-ribofuranosyl} dihydrogen diphosphate)  (cytosol)
   Genes: IHANNKHC_01906 (can also be spontaneous)

4. NADHX dehydratase
   ADP + Adenosine 5'-(3-{5-[(2S)-5-carbamoyl-2-hydroxy-3,4-dihydropyridin-1-yl]-5-deoxy-?-D-ribofuranosyl} dihydrogen diphosphate) -> AMP + H+ + NADH + Phosphate  (cytosol)
   Genes: IHANNKHC_01534

5. NADPH hydratase
   H2O + NADPH -> (R)-NADPHX  (cytosol)
   Genes: IHANNKHC_01906 (can also be spontaneous)

6. NADPHX epimerase
   (R)-NADPHX <-> (S)-NADPHX  (cytosol)
   Genes: IHANNKHC_01534

7. NADPHX dehydratase
   ADP + (S)-NADPHX -> AMP + H+ + NADPH + Phosphate  (cytosol)
   Genes: IHANNKHC_01534

8. NADPH hydratase
   H2O + NADPH -> (S)-NADPHX  (cytosol)
   Genes: IHANNKHC_01906 (can also be spontaneous)